One subsystem of R_gnavus (DriesClose/Validation-PaRMMoSaHN), a genome-scale metabolic model of an organism or community that the file does not name: 7 reactions and 8 genes.

1. ATP:acetate phosphotransferase, EC 2.7.2.1
   ATP + Acetate <-> ADP + Acetylphosphate  (cytosol)
   Genes: BPNJPA_08635

2. acetyl-CoA:phosphate acetyltransferase, EC 2.3.1.8
   Phosphate + Acetyl-CoA <-> CoA + Acetylphosphate  (cytosol)
   Genes: BPNJPA_08640

3. (S)-Lactate:NAD+ oxidoreductase, EC 1.1.1.27
   NAD + L-Lactate <-> H+ + Pyruvate + NADH  (cytosol)
   Genes: BPNJPA_02270

4. Acetyl-CoA:formate C-acetyltransferase, EC 2.3.1.54
   Pyruvate + CoA -> Formate + Acetyl-CoA  (cytosol)
   Genes: BPNJPA_11925 or BPNJPA_12550

5. 3-Mercaptolactate:NAD+ oxidoreductase, EC 1.1.1.27
   NAD + 3-Mercaptolactate <-> H+ + NADH + Mercaptopyruvate  (cytosol)
   Genes: BPNJPA_02270

6. propanoyl-CoA:formate C-propanoyltransferase, EC 2.3.1.54
   CoA + 2-Oxobutyrate -> Formate + Propionyl-CoA  (cytosol)
   Genes: BPNJPA_11925 or BPNJPA_12550

7. methylmalonyl-CoA carboxy-lyase, EC 4.1.1.9
   H+ + L-methylmalonyl-CoA -> CO2 + Propionyl-CoA  (cytosol)
   Genes: (BPNJPA_01105 or BPNJPA_07110) and BPNJPA_07125

Genes: BPNJPA_11925, BPNJPA_12550, BPNJPA_08640, BPNJPA_08635, BPNJPA_02270, BPNJPA_01105, BPNJPA_07110, BPNJPA_07125

Subsystem: (S)-lactate fermentation to propanoate, acetate and hydrogen